Alanine, aspartate and glutamate metabolism in Waddlia chondrophila (strain ATCC VR-1470 / WSU 86-1044)
Subsystem of Path2Models BMID000000141945, a genome-scale metabolic model of Waddlia chondrophila (strain ATCC VR-1470 / WSU 86-1044). It holds 24 reactions and 30 genes.
The model assigns no subsystems; reactions are grouped by the KEGG pathway of their KEGG reaction, so a group may be only a fragment of its pathway. Arrows are two-way because the pipeline did not curate directions.

1. N6-(1,2-dicarboxyethyl)AMP AMP-lyase (fumarate-forming), EC 4.3.2.2
   AMP + fumarate(2-) <=> N(6)-(1,2-dicarboxylatoethyl)-AMP(4-)  (intracellular)
   Genes: wcw_0022 or MetaCyc_GHGA_22_MONOMER

2. IMP:L-aspartate ligase (GDP-forming), EC 6.3.4.4
   H(+) + IMP(2-) + L-aspartate(1-) + GTP <=> 2 H(+) + GDP(2-) + N(6)-(1,2-dicarboxylatoethyl)-AMP(4-) + phosphate  (intracellular)
   Genes: wcw_0315 or MetaCyc_GHGA_315_MONOMER

3. hydrogen-carbonate:L-glutamine amido-ligase (ADP-forming, carbamate-phosphorylating), EC 6.3.5.5
   H2O + 2 ATP + L-glutamine zwitterion + bicarbonate <=> 2 H(+) + carbamoyl phosphate(2-) + 2 ADP + L-glutamate + phosphate  (intracellular)
   Genes: wcw_0977 or MetaCyc_GHGA_344_MONOMER

4. carbamoyl-phosphate:L-aspartate carbamoyltransferase, EC 2.1.3.2
   H(+) + N-carbamoyl-L-aspartate(2-) + phosphate <=> carbamoyl phosphate(2-) + L-aspartate(1-)  (intracellular)
   Genes: wcw_0340 or wcw_0341 or MetaCyc_GHGA_340_MONOMER or MetaCyc_GHGA_341_MONOMER

5. L-aspartate:L-glutamine amido-ligase (AMP-forming), EC 6.3.5.4
   H2O + ATP + L-glutamine zwitterion + L-aspartate(1-) <=> H(+) + diphosphate(3-) + AMP + L-asparagine zwitterion + L-glutamate  (intracellular)
   Genes: wcw_0935 or wcw_1218 or MetaCyc_GHGA_935_MONOMER or MetaCyc_GHGA_1218_MONOMER

6. L-aspartate:ammonia ligase (AMP-forming), EC 6.3.1.1, 6.3.5.4
   H(+) + diphosphate(3-) + AMP + L-asparagine zwitterion <=> NH4(+) + ATP + L-aspartate(1-)  (intracellular)
   Genes: wcw_0935 or wcw_1218 or MetaCyc_GHGA_935_MONOMER or MetaCyc_GHGA_1218_MONOMER

7. L-Aspartate:2-oxoglutarate aminotransferase, EC 2.6.1.1
   oxaloacetate + L-glutamate <=> 2-oxoglutarate + L-aspartate(1-)  (intracellular)
   Genes: wcw_0078 or MetaCyc_GHGA_78_MONOMER

8. L-glutamate:NAD+ oxidoreductase (deaminating), EC 1.4.1.2, 1.4.1.3, 1.4.1.4
   H2O + NAD(+) + L-glutamate <=> H(+) + NADH(2-) + NH4(+) + 2-oxoglutarate  (intracellular)
   Genes: wcw_1635 or wcw_0078 or MetaCyc_GHGA_1635_MONOMER

9. L-glutamate:NAD+ oxidoreductase (transaminating), EC 1.4.1.14
   H(+) + NADH(2-) + 2-oxoglutarate + L-glutamine zwitterion <=> NAD(+) + 2 L-glutamate  (intracellular)
   Genes: wcw_0078 or wcw_1635 or wcw_0935 or wcw_1218

10. L-Glutamate:ammonia ligase (ADP-forming), EC 6.3.1.2
   H(+) + L-glutamine zwitterion + ADP + phosphate <=> NH4(+) + ATP + L-glutamate  (intracellular)
   Genes: wcw_1377 or MetaCyc_GHGA_1377_MONOMER

11. (S)-1-pyrroline-5-carboxylate:NAD+ oxidoreductase, EC 1.5.1.-, 1.5.1.12
   2 H2O + (S)-1-pyrroline-5-carboxylate + NAD(+) <=> H(+) + NADH(2-) + L-glutamate  (intracellular)
   Genes: wcw_1846

12. (S)-1-pyrroline-5-carboxylate:NADP+ oxidoreductase, EC 1.5.1.12
   2 H2O + (S)-1-pyrroline-5-carboxylate + NADP(+) <=> H(+) + NADPH + L-glutamate  (intracellular)
   Genes: wcw_1846 or MetaCyc_GHGA_1846_MONOMER

13. L-glutamine:D-fructose-6-phosphate isomerase (deaminating), EC 2.6.1.16
   L-glutamine zwitterion + beta-D-fructofuranose 6-phosphate(2-) <=> 2-ammonio-2-deoxy-D-glucopyranose 6-phosphate(1-) + L-glutamate  (intracellular)
   Genes: wcw_0416 or MetaCyc_GHGA_416_MONOMER

14. L-Glutamine amidohydrolase, EC 1.4.1.13, 1.4.7.1, 3.5.1.2, 3.5.1.38, 4.3.3.6, 6.3.5.4, 6.3.5.5
   H2O + L-glutamine zwitterion <=> NH4(+) + L-glutamate  (intracellular)
   Genes: wcw_1377 or MetaCyc_GHGA_344_MONOMER or MetaCyc_GHGA_935_MONOMER or MetaCyc_GHGA_1218_MONOMER

15. L-Glutamate:NADP+ oxidoreductase (transaminating), EC 1.4.1.13
   H(+) + 2-oxoglutarate + L-glutamine zwitterion + NADPH <=> NADP(+) + 2 L-glutamate  (intracellular)
   Genes: wcw_0078 or wcw_1635 or wcw_0935 or wcw_1218

16. L-Glutamate:NADP+ oxidoreductase (deaminating), EC 1.4.1.13, 1.4.1.2, 1.4.1.3, 1.4.1.4
   H2O + NADP(+) + L-glutamate <=> H(+) + NH4(+) + 2-oxoglutarate + NADPH  (intracellular)
   Genes: wcw_0078 or wcw_1635

17. L-Alanine:2-oxoglutarate aminotransferase, EC 2.6.1.2
   pyruvate + L-glutamate <=> 2-oxoglutarate + L-alanine zwitterion  (intracellular)
   Genes: wcw_1628 or wcw_0078

18. L-Alanine:NAD+ oxidoreductase (deaminating), EC 1.4.1.1
   H2O + L-alanine zwitterion + NAD(+) <=> H(+) + NADH(2-) + NH4(+) + pyruvate  (intracellular)
   Genes: wcw_1628 or MetaCyc_GHGA_1628_MONOMER

19. Succinate-semialdehyde:NAD+ oxidoreductase, EC 1.2.1.16, 1.2.1.24
   2 H(+) + NADH(2-) + succinate(2-) <=> 4-oxobutanoate + H2O + NAD(+)  (intracellular)
   Genes: wcw_1841

20. Succinate-semialdehyde:NADP+ oxidoreductase, EC 1.2.1.16, 1.2.1.79
   2 H(+) + succinate(2-) + NADPH <=> 4-oxobutanoate + H2O + NADP(+)  (intracellular)
   Genes: wcw_1841 or MetaCyc_GHGA_1841_MONOMER

21. L-Asparagine amidohydrolase, EC 3.5.1.1, 3.5.1.38, 3.5.5.4
   NH4(+) + L-aspartate(1-) <=> L-asparagine zwitterion + H2O  (intracellular)
   Genes: wcw_0935 or wcw_1218 or MetaCyc_GHGA_736_MONOMER

22. L-Alanine:glyoxylate aminotransferase, EC 2.6.1.44
   pyruvate + glycine <=> L-alanine zwitterion + glyoxylate  (intracellular)
   Genes: wcw_1628

23. L-alanine:oxaloacetate aminotransferase, EC 2.6.1.12
   pyruvate + L-aspartate(1-) <=> L-alanine zwitterion + oxaloacetate  (intracellular)
   Genes: wcw_1628

24. 5-phosphoribosylamine:diphosphate phospho-alpha-D-ribosyltransferase (glutamate-amidating), EC 2.4.2.14
   H2O + L-glutamine zwitterion + 5-phosphoribosyl diphosphate <=> diphosphate(3-) + 5-phosphonato-D-ribosylaminium(1-) + L-glutamate  (intracellular)
   Genes: MetaCyc_GHGA_274_MONOMER

Genes: wcw_0022, MetaCyc_GHGA_22_MONOMER, wcw_0315, MetaCyc_GHGA_315_MONOMER, wcw_0977, MetaCyc_GHGA_344_MONOMER, wcw_0340, wcw_0341, MetaCyc_GHGA_340_MONOMER, MetaCyc_GHGA_341_MONOMER, wcw_0935, wcw_1218, MetaCyc_GHGA_935_MONOMER, MetaCyc_GHGA_1218_MONOMER, wcw_0078, MetaCyc_GHGA_78_MONOMER, wcw_1628, MetaCyc_GHGA_1628_MONOMER, wcw_1841, MetaCyc_GHGA_1841_MONOMER, wcw_1635, MetaCyc_GHGA_1635_MONOMER, wcw_1377, MetaCyc_GHGA_1377_MONOMER, wcw_1846, MetaCyc_GHGA_1846_MONOMER, wcw_0416, MetaCyc_GHGA_416_MONOMER, MetaCyc_GHGA_736_MONOMER, MetaCyc_GHGA_274_MONOMER